One subsystem of AGORA2 Streptococcus agalactiae CCUG 49100, a genome-scale metabolic model of Streptococcus agalactiae CCUG 49100, version 2.01: 22 reactions and 20 genes.

1. Carbamoyl-Phosphate Synthase (Glutamine-Hydrolysing), EC 6.3.5.5
   2 ATP + L-glutamine + H2O + Bicarbonate -> 2 ADP + Carbamoyl phosphate + L-glutamate + 2 H+ + phosphate  (cytosol)
   Genes: 1105271.3.2090_1.peg or 1105271.3.2091_4.peg or 1105271.3.386_1.peg or 1105271.3.387_4.peg

2. aspartate carbamoyltransferase, EC 2.1.3.2
   L-aspartate + Carbamoyl phosphate -> N-Carbamoyl-L-aspartate + H+ + phosphate  (cytosol)
   Genes: 1105271.3.2092_5.peg

3. Dihydroorotase, EC 3.5.2.3
   (S)-dihydroorotate + H2O <-> N-Carbamoyl-L-aspartate + H+  (cytosol)
   Genes: 1105271.3.2093_6.peg or 1105271.3.685_6.peg

4. CTP Synthase (Glutamine), EC 6.3.4.2
   ATP + L-glutamine + H2O + UTP -> ADP + CTP + L-glutamate + 2 H+ + phosphate  (cytosol)
   Genes: 1105271.3.212_19.peg

5. Fumarate dependent DHORD, EC 1.3.98.1
   (S)-dihydroorotate + Fumarate -> Orotate + Succinate  (cytosol)
   Genes: 1105271.3.1126_9.peg

6. Orotidine-5-phosphate pyrophosphate phosphoribosyltransferase, EC 2.4.2.10
   Orotate + 5-Phospho-alpha-D-ribose 1-diphosphate -> Orotidine 5-phosphate + Diphosphate  (cytosol)
   Genes: 1105271.3.2094_13.peg

7. Orotidine-5-Phosphate Decarboxylase, EC 4.1.1.23
   H+ + Orotidine 5-phosphate -> CO2 + UMP  (cytosol)
   Genes: 1105271.3.2095_14.peg

8. Uridine Kinase (ATP:Uridine), EC 2.7.1.213, 2.7.1.48
   ATP + Uridine -> ADP + H+ + UMP  (cytosol)
   Genes: SAG0080_RS112335 or udk [WP_001227823.1]

9. cytidine kinase (dCTP:Cytidine), EC 2.7.1.48
   Cytidine + dCTP -> CMP + dCDP + H+  (cytosol)
   Genes: SAG0080_RS112335

10. cytidine kinase (dUTP:Cytidine), EC 2.7.1.48
   Cytidine + dUTP -> CMP + dUDP + H+  (cytosol)
   Genes: SAG0080_RS112335

11. cytidine kinase (dATP:Cytidine), EC 2.7.1.48
   Cytidine + dATP -> CMP + dADP + H+  (cytosol)
   Genes: SAG0080_RS112335

12. cytidine kinase (dGTP:Cytidine), EC 2.7.1.48
   Cytidine + dGTP -> CMP + dGDP + H+  (cytosol)
   Genes: SAG0080_RS112335

13. cytidine kinase (dTTP:Cytidine), EC 2.7.1.48
   Cytidine + dTTP -> CMP + dTDP + H+  (cytosol)
   Genes: SAG0080_RS112335

14. uridine kinase (GTP:Uridine), EC 2.7.1.48
   GTP + Uridine -> GDP + H+ + UMP  (cytosol)
   Genes: SAG0080_RS112335 or udk [WP_001227823.1]

15. uridine kinase (ITP:Uridine), EC 2.7.1.48
   ITP(3-) + Uridine -> H+ + IDP(3-) + UMP  (cytosol)
   Genes: SAG0080_RS112335 or udk [WP_001227823.1]

16. uridine kinase (UTP:Uridine), EC 2.7.1.48
   Uridine + UTP -> H+ + UDP + UMP  (cytosol)
   Genes: SAG0080_RS112335

17. uridine kinase (dCTP:Uridine), EC 2.7.1.48
   dCTP + Uridine -> dCDP + H+ + UMP  (cytosol)
   Genes: SAG0080_RS112335

18. uridine kinase (dUTP:Uridine), EC 2.7.1.48
   dUTP + Uridine -> dUDP + H+ + UMP  (cytosol)
   Genes: SAG0080_RS112335

19. uridine kinase (dATP:Uridine), EC 2.7.1.48
   dATP + Uridine -> dADP + H+ + UMP  (cytosol)
   Genes: SAG0080_RS112335

20. uridine kinase (dGTP:Uridine), EC 2.7.1.48
   dGTP + Uridine -> dGDP + H+ + UMP  (cytosol)
   Genes: SAG0080_RS112335

21. uridine kinase (dTTP:Uridine), EC 2.7.1.48
   dTTP + Uridine -> dTDP + H+ + UMP  (cytosol)
   Genes: SAG0080_RS112335

22. yUMP synthetase, EC 4.2.1.70
   alpha-D-Ribose 5-phosphate + uracil <-> H2O + Pseudouridine 5-phosphate  (cytosol)
   Genes: (SAG0080_RS119990 and SAG0080_RS111240) or ((SAG0080_RS118635 or SAG0080_RS112215) and (SAG0080_RS118150 or WP_001222207.1) and unknown genes and SAG0080_RS119160)

Genes: 1105271.3.2092_5.peg, 1105271.3.2090_1.peg, 1105271.3.2091_4.peg, 1105271.3.386_1.peg, 1105271.3.387_4.peg, 1105271.3.212_19.peg, 1105271.3.1126_9.peg, 1105271.3.2093_6.peg, 1105271.3.685_6.peg, 1105271.3.2095_14.peg, 1105271.3.2094_13.peg, SAG0080_RS112335, udk, SAG0080_RS119990, SAG0080_RS111240, SAG0080_RS118635, SAG0080_RS112215, SAG0080_RS118150, WP_001222207.1, SAG0080_RS119160

Subsystem: Pyrimidine synthesis